tRNA metabolism in Saccharomyces cerevisiae S288C
Subsystem of The Consensus Genome-Scale Metabolic Model of Yeast (hongzhonglu/digital_cell_course), a genome-scale metabolic model of Saccharomyces cerevisiae S288C. It holds 27 reactions and 28 genes.

- ATP + L-arginine + tRNA(Arg) -> AMP + Arg-tRNA(Arg) + diphosphate in the cytoplasm. arginyl-tRNA synthetase (EC 6.1.1.19), encoded by YDR341C.
- ATP + L-arginine + tRNA(Arg) -> AMP + Arg-tRNA(Arg) + diphosphate in the mitochondrion. arginyl-tRNA synthetase (EC 6.1.1.19), encoded by MSR1.
- ATP + L-asparagine + tRNA(Asn) -> AMP + Asn-tRNA(Asn) + diphosphate in the cytoplasm. Asparaginyl-tRNA synthetase (EC 6.1.1.22), encoded by DED81. PMID 9605503.
- ATP + L-aspartate + tRNA(Asp) -> AMP + Asp-tRNA(Asp) + diphosphate in the cytoplasm. Aspartyl-tRNA synthetase (EC 6.1.1.12), encoded by DPS1. PMID 3902099.
- ATP + L-cysteine + tRNA(Cys) -> AMP + Cys-tRNA(Cys) + diphosphate in the cytoplasm. cysteinyl-tRNA synthetase (EC 6.1.1.16), encoded by CRS1. PMID 9523015.
- ATP + L-glutamine + tRNA(Gln) -> AMP + diphosphate + Gln-tRNA(Gln) in the cytoplasm. glutaminyl-tRNA synthetase (EC 6.1.1.18), encoded by GLN4. PMID 2991203.
- ATP + L-glutamate + tRNA(Glu) -> AMP + diphosphate + Glu-tRNA(Glu) in the cytoplasm. glutamyl-tRNA synthetase (EC 6.1.1.17), encoded by GUS1.
- ATP + L-histidine + tRNA(His) -> AMP + diphosphate + His-tRNA(His) in the cytoplasm. histidyl-tRNA synthetase (EC 6.1.1.21), encoded by HTS1. PMID 1459448.
- ATP + L-histidine + tRNA(His) -> AMP + diphosphate + His-tRNA(His) in the mitochondrion. histidyl-tRNA synthetase (EC 6.1.1.21), encoded by HTS1. PMID 1459448.
- ATP + L-isoleucine + tRNA(Ile) -> AMP + diphosphate + Ile-tRNA(Ile) in the cytoplasm. isoleucyl-tRNA synthetase (EC 6.1.1.5), encoded by ILS1. PMID 7619074.
- ATP + L-leucine + tRNA(Leu) -> AMP + diphosphate + Leu-tRNA(Leu) in the cytoplasm. leucyl-tRNA synthetase (EC 6.1.1.4), encoded by CDC60. PMID 9742237.
- ATP + L-lysine + tRNA(Lys) -> AMP + diphosphate + Lys-tRNA(Lys) in the cytoplasm. lysyl-tRNA synthetase (EC 6.1.1.6), encoded by KRS1. PMID 2903861.
- ATP + L-lysine + tRNA(Lys) -> AMP + diphosphate + Lys-tRNA(Lys) in the mitochondrion. lysyl-tRNA synthetase (EC 6.1.1.6), encoded by MSK1. PMID 2016746.
- ATP + L-methionine + tRNA(Met) -> AMP + diphosphate + Met-tRNA(Met) in the cytoplasm. methionyl-tRNA synthetase (EC 6.1.1.10), encoded by MES1. PMID 6304034.
- ATP + L-phenylalanine + tRNA(Phe) -> AMP + diphosphate + Phe-tRNA(Phe) in the cytoplasm. phenylalanyl-tRNA synthetase (EC 6.1.1.20), encoded by FRS2 and FRS1. PMID 3049607.
- ATP + L-proline + tRNA(Pro) -> AMP + diphosphate + Pro-tRNA(Pro) in the cytoplasm. prolyl-tRNA synthetase (EC 6.1.1.15), encoded by YHR020W. model.S(601,719) curated (PR #222)
- ATP + L-serine + tRNA(Ser) -> AMP + diphosphate + Ser-tRNA(Ser) in the cytoplasm. seryl-tRNA synthetase (EC 6.1.1.11), encoded by SES1 or DIA4. PMID 3031581.
- ATP + L-threonine + tRNA(Thr) -> AMP + diphosphate + Thr-tRNA(Thr) in the cytoplasm. threonyl-tRNA synthetase (EC 6.1.1.3), encoded by THS1. PMID 2995918.
- ATP + L-threonine + tRNA(Thr) -> AMP + diphosphate + Thr-tRNA(Thr) in the mitochondrion. threonyl-tRNA synthetase (EC 6.1.1.3), encoded by MST1. PMID 2999113.
- ATP + L-tryptophan + tRNA(Trp) -> AMP + diphosphate + Trp-tRNA(Trp) in the cytoplasm. tryptophanyl-tRNA synthetase (EC 6.1.1.2), encoded by WRS1. PMID 9046085.
- ATP + L-tyrosine + tRNA(Tyr) -> AMP + diphosphate + Tyr-tRNA(Tyr) in the mitochondrion. tyrosyl-tRNA synthetase (EC 6.1.1.1), encoded by MSY1. PMID 3315228.
- ATP + L-valine + tRNA(Val) -> AMP + diphosphate + Val-tRNA(Val) in the cytoplasm. valyl-tRNA synthetase (EC 6.1.1.9), encoded by VAS1. PMID 3294828.
- H2O + Glycyl-tRNA(Ala) <-> H+ + L-glycine + tRNA(Ala) in the cytoplasm. D-aminoacyl-tRNA deacylase (DTD) (EC 3.1.1.96) (D-tyrosyl-tRNA(Tyr) deacylase) (Gly-tRNA(Ala) deacylase) (EC 3.1.1.-), encoded by DTD1. added after new annotation (PR #142) | model.S(601,3584) curated (PR #222)
- ATP + L-glycine + tRNA(Gly) -> AMP + diphosphate + Gly-tRNA(Gly) in the cytoplasm. glycyl-tRNA synthetase (EC 6.1.1.14), encoded by GRS1 or GRS2. PMID 10874035.
- ATP + L-alanine + tRNA(Ala) -> Ala-tRNA(Ala) + AMP + diphosphate in the cytoplasm. alanyl-tRNA synthetase (EC 6.1.1.7), encoded by ALA1. PMID 7761427.
- H2O + D-tyrosyl-tRNA(Tyr) <-> H+ + tRNA(Tyr) + D-tyrosine in the cytoplasm. D-aminoacyl-tRNA deacylase (DTD) (EC 3.1.1.96) (D-tyrosyl-tRNA(Tyr) deacylase) (Gly-tRNA(Ala) deacylase) (EC 3.1.1.-), encoded by DTD1. added after new annotation (PR #142)
- ATP + L-tyrosine + tRNA(Tyr) -> AMP + diphosphate + Tyr-tRNA(Tyr) in the cytoplasm. tyrosyl-tRNA synthetase (EC 6.1.1.1), encoded by TYS1. PMID 8509419.

Genes: ALA1, YDR341C, MSR1, DED81, DPS1, CRS1, GLN4, GUS1, GRS1, GRS2, HTS1, ILS1, CDC60, KRS1, MSK1, MES1, FRS2, FRS1, YHR020W, SES1, DIA4, THS1, MST1, WRS1, TYS1, MSY1, VAS1, DTD1